R_bromii_L263 (cumbof/muODE): glycogen biosynthesis III (from alpha-maltose 1-phosphate)
Organism: an organism or community that the file does not name
10 reactions and 5 genes.

1. alpha-D-Glucose 1-phosphate 1,6-phosphomutase (rxn00704_c0), EC 5.4.2.2
   Glucose-1-phosphate <=> D-glucose-6-phosphate  (cytosol)
   Genes: NZ_DS480311_1_42

2. D-Ribose 1,5-phosphomutase (rxn00778_c0), EC 5.4.2.2
   Ribose 1-phosphate <=> ribose-5-phosphate  (cytosol)
   Genes: NZ_DS480311_1_42

3. Maltose alpha-D-glucosylmutase (rxn01134_c0), EC 5.4.99.16
   Maltose <=> TRHL  (cytosol)
   Genes: NZ_DS480322_1_149

4. Maltose alpha-D-glucosylmutase (rxn15225_c0), EC 5.4.99.16
   alpha-Maltose <=> TRHL  (cytosol)
   Genes: NZ_DS480322_1_149

5. Maltose alpha-D-glucosylmutase (rxn15226_c0), EC 5.4.99.16
   beta-Maltose <=> TRHL  (cytosol)
   Genes: NZ_DS480322_1_149

6. alpha-D-Hexose 1-phosphate 1,6-phosphomutase (rxn02379_c0), EC 5.4.2.2
   alpha-D-Hexose 1-phosphate <=> alpha-D-Hexose 6-phosphate  (cytosol)
   Genes: NZ_DS480311_1_42

7. 1,4-alpha-glucan branching enzyme (glycogen -> bglycogen) (rxn08605_c0), EC 2.4.1.18
   branching glycogen => Glycogen  (cytosol)
   Genes: NZ_DS480312_1_522 or NZ_DS480326_1_50 or NZ_DS480328_1_45

8. 1,4-alpha-glucan branching enzyme (rxn09399_c0), EC 2.4.1.18
   Amylose <=> Glycogen  (cytosol)
   Genes: NZ_DS480312_1_522 or NZ_DS480326_1_50 or NZ_DS480328_1_45

9. alpha-D-glucose 1,6-phosphomutase (rxn12204_c0), EC 5.4.2.2
   Glucose-1-phosphate <=> beta-D-Glucose 6-phosphate  (cytosol)
   Genes: NZ_DS480311_1_42

10. D-Ribose 1,5-phosphomutase (rxn15115_c0), EC 5.4.2.2
   Ribose 1-phosphate <=> alpha-D-Ribose 5-phosphate  (cytosol)
   Genes: NZ_DS480311_1_42

Genes: NZ_DS480311_1_42, NZ_DS480322_1_149, NZ_DS480312_1_522, NZ_DS480326_1_50, NZ_DS480328_1_45